Starch and sucrose metabolism in Thermosipho melanesiensis (strain BI429 / DSM 12029)
Subsystem of Path2Models BMID000000141767, a genome-scale metabolic model of Thermosipho melanesiensis (strain BI429 / DSM 12029). It holds 21 reactions and 22 genes.
The model assigns no subsystems; reactions are grouped by the KEGG pathway of their KEGG reaction, so a group may be only a fragment of its pathway. Arrows are two-way because the pipeline did not curate directions.

1. sucrose alpha-glucohydrolase, EC 3.2.1.20, 3.2.1.21, 3.2.1.22, 3.2.1.26, 3.2.1.48
   sucrose + H2O <=> beta-D-fructofuranose + alpha-D-glucose  (intracellular)
   Genes: Tmel_1611
   KEGG R00802, R06088

2. ATP:alpha-D-glucose 6-phosphotransferase, EC 2.7.1.1, 2.7.1.2
   H(+) + alpha-D-glucose 6-phosphate(2-) + ADP <=> ATP + alpha-D-glucose  (intracellular)
   Genes: Tmel_1141
   KEGG R01786

3. D-Glucoside glucohydrolase, EC 3.2.1.21
   H2O + D-glucoside <=> a primary alcohol + alpha-D-glucose  (intracellular)
   Genes: Tmel_1638
   KEGG R03527

4. maltose glucohydrolase, EC 3.2.1.20
   maltose + H2O <=> 2 alpha-D-glucose  (intracellular)
   Genes: Tmel_1611
   KEGG R00028, R06084

5. alpha-D-Glucose 6-phosphate phosphohydrolase, EC 3.1.3.9
   H2O + alpha-D-glucose 6-phosphate(2-) <=> phosphate + alpha-D-glucose  (intracellular)
   Genes: Tmel_1141
   KEGG R01788

6. ATP:D-fructose 6-phosphotransferase, EC 2.7.1.1, 2.7.1.4
   H(+) + ADP + beta-D-fructofuranose 6-phosphate(2-) <=> beta-D-fructofuranose + ATP  (intracellular)
   Genes: Tmel_0534
   KEGG R00760, R00867

7. UDP-glucose:D-fructose 2-alpha-D-glucosyltransferase, EC 2.4.1.13
   H(+) + sucrose + UDP <=> beta-D-fructofuranose + UDP-D-glucose(2-)  (intracellular)
   KEGG R00806, R06036

8. UDP-glucose:NAD+ 6-oxidoreductase, EC 1.1.1.22
   H2O + UDP-D-glucose(2-) + 2 NAD(+) <=> 3 H(+) + 2 NADH(2-) + UDP-alpha-D-glucuronate(3-)  (intracellular)
   Genes: Tmel_1067 or MetaCyc_GHM1_1120_MONOMER or MetaCyc_GHM1_1395_MONOMER
   KEGG R00286

9. UDP-glucose:D-fructose-6-phosphate 2-alpha-D-glucosyltransferase, EC 2.4.1.14
   H(+) + sucrose 6(F)-phosphate(2-) + UDP <=> UDP-D-glucose(2-) + beta-D-fructofuranose 6-phosphate(2-)  (intracellular)
   Genes: Tmel_0533
   KEGG R00766, R06073

10. alpha-D-Glucose 6-phosphate ketol-isomerase, EC 5.3.1.9
   beta-D-fructofuranose 6-phosphate(2-) <=> alpha-D-glucose 6-phosphate(2-)  (intracellular)
   Genes: Tmel_1843 or MetaCyc_GHM1_1905_MONOMER
   KEGG R02740

11. alpha-D-Glucose 1-phosphate 1,6-phosphomutase, EC 5.4.2.10, 5.4.2.2, 5.4.2.5, 5.4.2.6, 5.4.2.8
   alpha-D-glucose 6-phosphate(2-) <=> alpha-D-glucose 1-phosphate(2-)  (intracellular)
   Genes: MetaCyc_GHM1_803_MONOMER
   KEGG R00959

12. ATP:alpha-D-glucose-1-phosphate adenylyltransferase, EC 2.7.7.27
   H(+) + ATP + alpha-D-glucose 1-phosphate(2-) <=> diphosphate(3-) + ADP-D-glucose  (intracellular)
   Genes: Tmel_0241 or Tmel_0242 or MetaCyc_GHM1_255_MONOMER or MetaCyc_GHM1_254_MONOMER
   KEGG R00948

13. ADP-glucose:1,4-alpha-D-glucan 4-alpha-D-glucosyltransferase, EC 2.4.1.21
   linear maltodextrin + ADP <=> ADP-D-glucose + linear maltodextrin  (intracellular)
   Genes: Tmel_0077
   KEGG R02421, R06049

14. 1,4-alpha-D-Glucan:orthophosphate alpha-D-glucosyltransferase, EC 2.4.1.1
   linear maltodextrin + alpha-D-glucose 1-phosphate(2-) <=> starch + phosphate  (intracellular)
   Genes: Tmel_1798
   KEGG R02111, R06185

15. R09995
   alpha,alpha-trehalose <=> starch  (intracellular)
   Genes: Tmel_0548
   KEGG R09995

16. 1,4-alpha-D-Glucan:1,4-alpha-D-glucan 4-alpha-D-glycosyltransferase, EC 2.4.1.25
   maltose <=> D-glucopyranose + linear maltodextrin  (intracellular)
   Genes: Tmel_1611
   KEGG R05196, R06069

17. ADP-glucose: D-glucose 1-alpha-D-glucosyltransferase, EC 2.4.1.245
   H(+) + alpha,alpha-trehalose + ADP <=> D-glucopyranose + ADP-D-glucose  (intracellular)
   Genes: Tmel_1821
   KEGG R08946

18. beta-D-Glucose 1-phosphate 1,6-phosphomutase, EC 5.4.2.6
   beta-D-glucose 1-phosphate(2-) <=> beta-D-glucose 6-phosphate(2-)  (intracellular)
   KEGG R02728

19. 1,4-beta-D-Glucan glucohydrolase, EC 3.2.1.21
   H2O + Cellulose <=> beta-D-glucose + Cellulose  (intracellular)
   Genes: Tmel_1638
   KEGG R02887, R06077

20. cellobiose glucohydrolase, EC 3.2.1.21
   H2O + cellobiose <=> 2 beta-D-glucose  (intracellular)
   Genes: Tmel_1638
   KEGG R00026

21. 1,4-(1,3;1,4)-beta-D-Glucan 4-glucanohydrolase, EC 3.2.1.4, 3.2.1.91
   H2O + Cellulose <=> cellobiose + Cellulose  (intracellular)
   Genes: Tmel_0096 or Tmel_0097 or Tmel_0208
   KEGG R02886

Genes: Tmel_1843, MetaCyc_GHM1_1905_MONOMER, Tmel_1141, Tmel_1067, MetaCyc_GHM1_1120_MONOMER, MetaCyc_GHM1_1395_MONOMER, Tmel_0534, Tmel_1638, Tmel_1611, Tmel_0096, Tmel_0097, Tmel_0208, Tmel_0533, Tmel_0241, Tmel_0242, MetaCyc_GHM1_255_MONOMER, MetaCyc_GHM1_254_MONOMER, Tmel_1798, Tmel_0077, Tmel_0548, Tmel_1821, MetaCyc_GHM1_803_MONOMER